Pyrimidine metabolism - Lactiplantibacillus plantarum B21
KEGG pathway lpb00240
Organism: Lactiplantibacillus plantarum B21 (Prokaryotes > Bacteria > Bacilli > Lactiplantibacillus)
Derived from the reference map by orthology, which does not show that the pathway is active here.
Class: Metabolism > Nucleotide metabolism

## Pyrimidine deoxyribonucleotide biosynthesis, UDP => dTTP (module M00938, complete in this genome)
1) UDP => dUDP. dUDP + Thioredoxin disulfide + H2O <=> Thioredoxin + UDP (R02018, EC 1.17.4.1). Catalysed by ribonucleoside-diphosphate reductase alpha chain: SH83_02740; ribonucleoside-diphosphate reductase beta chain: SH83_02735.
2) dUDP <=> dUTP. ATP + dUDP <=> ADP + dUTP (R02331, EC 2.7.4.6). Catalysed by nucleoside-diphosphate kinase: SH83_01015.
3) dUTP => dUMP. dUTP + H2O <=> dUMP + Diphosphate (R02100, EC 3.6.1.23). Catalysed by dUTP diphosphatase: SH83_02630.
4) dUMP => dTMP. dUMP + 5,10-Methylenetetrahydrofolate <=> Dihydrofolate + dTMP (R02101, EC 2.1.1.45). Catalysed by thymidylate synthase: SH83_07750.
5) dTMP => dTDP. ATP + dTMP <=> ADP + dTDP (R02094, EC 2.7.4.9). Catalysed by dTMP kinase: SH83_02780.
6) dTDP <=> dTTP. ATP + dTDP <=> ADP + dTTP (R02093, EC 2.7.4.6). Catalysed by nucleoside-diphosphate kinase: SH83_01015.

## Pyrimidine ribonucleotide biosynthesis, UMP => UDP/UTP,CDP/CTP (module M00052, complete in this genome)
1) UMP <=> UDP. ATP + UMP <=> ADP + UDP (R00158, EC 2.7.4.22). Catalysed by uridylate kinase: pyrH (SH83_08460).
2) UDP <=> UTP. ATP + UDP <=> ADP + UTP (R00156, EC 2.7.4.6). Catalysed by nucleoside-diphosphate kinase: SH83_01015.
3) UTP => CTP. ATP + UTP + Ammonia <=> ADP + Orthophosphate + CTP (R00571, EC 6.3.4.2). Catalysed by CTP synthase: SH83_02100. Alternatively: ATP + UTP + L-Glutamine + H2O <=> ADP + Orthophosphate + CTP + L-Glutamate (R00573, EC 6.3.4.2). Catalysed by CTP synthase: SH83_02100.
4) CTP <=> CDP. ATP + CDP <=> ADP + CTP (R00570, EC 2.7.4.6). Catalysed by nucleoside-diphosphate kinase: SH83_01015.

## Deoxyribonucleotide biosynthesis, ADP/GDP/CDP/UDP => dATP/dGTP/dCTP/dUTP (module M00053, complete in this genome)
1) ADP => dADP. dADP + Thioredoxin disulfide + H2O <=> Thioredoxin + ADP (R02017, EC 1.17.4.1). Catalysed by ribonucleoside-diphosphate reductase alpha chain: SH83_02740; ribonucleoside-diphosphate reductase beta chain: SH83_02735.
2) dADP => dATP. ATP + dADP <=> ADP + dATP (R01137, EC 2.7.4.6). Catalysed by nucleoside-diphosphate kinase: SH83_01015.
3) New starting compound: GDP => dGDP. dGDP + Thioredoxin disulfide + H2O <=> GDP + Thioredoxin (R02019, EC 1.17.4.1). Catalysed by ribonucleoside-diphosphate reductase alpha chain: SH83_02740; ribonucleoside-diphosphate reductase beta chain: SH83_02735.
4) dGDP => dGTP. ATP + dGDP <=> ADP + dGTP (R01857, EC 2.7.4.6). Catalysed by nucleoside-diphosphate kinase: SH83_01015.
5) New starting compound: CDP => dCDP. dCDP + Thioredoxin disulfide + H2O <=> Thioredoxin + CDP (R02024, EC 1.17.4.1). Catalysed by ribonucleoside-diphosphate reductase alpha chain: SH83_02740; ribonucleoside-diphosphate reductase beta chain: SH83_02735.
6) dCDP <=> dCTP. ATP + dCDP <=> ADP + dCTP (R02326, EC 2.7.4.6). Catalysed by nucleoside-diphosphate kinase: SH83_01015.
7) New starting compound: UDP => dUDP. Reaction R02018 (SH83_02740, SH83_02735), as in step 1 of module M00938.
8) dUDP <=> dUTP. Reaction R02331 (SH83_01015), as in step 2 of module M00938.

## De novo pyrimidine biosynthesis, glutamine (+ PRPP) => UMP (module M00051, partly present)
1) L-Glutamine => Carbamoyl phosphate. 2 ATP + L-Glutamine + HCO3- + H2O <=> 2 ADP + Orthophosphate + L-Glutamate + Carbamoyl phosphate (R00575, EC 6.3.5.5). Catalysed by carbamoyl-phosphate synthase large subunit: SH83_02205, SH83_07415, SH83_11370; carbamoyl-phosphate synthase small subunit: SH83_02210, SH83_07410, SH83_11375.
2) Carbamoyl phosphate => N-Carbamoyl-L-aspartate. Carbamoyl phosphate + L-Aspartate <=> Orthophosphate + N-Carbamoyl-L-aspartate (R01397, EC 2.1.3.2). Catalysed by aspartate carbamoyltransferase catalytic subunit: SH83_11385.
3) N-Carbamoyl-L-aspartate <=> (S)-Dihydroorotate. (S)-Dihydroorotate + H2O <=> N-Carbamoyl-L-aspartate (R01993, EC 3.5.2.3). Catalysed by dihydroorotase: SH83_01050, SH83_11380.
4) (S)-Dihydroorotate <=> Orotate. (S)-Dihydroorotate + NAD+ <=> Orotate + H+ + NADH (R01869, EC 1.3.1.14). Catalysed by dihydroorotate dehydrogenase (NAD+) catalytic subunit: SH83_11365.
5) Orotate + 5-Phospho-alpha-D-ribose 1-diphosphate <=> Orotidine 5'-phosphate. Orotidine 5'-phosphate + Diphosphate <=> Orotate + 5-Phospho-alpha-D-ribose 1-diphosphate (R01870, EC 2.4.2.10). Catalysed by orotate phosphoribosyltransferase: SH83_11355.
6) Orotidine 5'-phosphate => UMP. Orotidine 5'-phosphate <=> UMP + CO2 (R00965, EC 4.1.1.23). Catalysed by orotidine-5'-phosphate decarboxylase: SH83_11360.

## Further reactions
* Uracil => UMP. UMP + Diphosphate <=> Uracil + 5-Phospho-alpha-D-ribose 1-diphosphate (R00966, EC 2.4.2.9). Catalysed by uracil phosphoribosyltransferase: SH83_10170; pyrimidine operon attenuation protein / uracil phosphoribosyltransferase: SH83_07405, SH83_11390.
* Uridine => UMP. ATP + Uridine <=> ADP + UMP (R00964, EC 2.7.1.48). Catalysed by uridine kinase: SH83_06485.
* Uridine => UMP. UTP + Uridine <=> UDP + UMP (R00967). Catalysed by uridine kinase: SH83_06485.
* Uridine => UMP. GTP + Uridine <=> GDP + UMP (R00968, EC 2.7.1.48). Catalysed by uridine kinase: SH83_06485.
* Uridine => UMP. ITP + Uridine <=> IDP + UMP (R00970). Catalysed by uridine kinase: SH83_06485.
* Uridine => Uracil. Uridine + H2O <=> Uracil + D-Ribose (R01080, EC 3.2.2.3, 3.2.2.8). Catalysed by pyrimidine-specific ribonucleoside hydrolase: SH83_14985.
* Uridine => UMP. dGTP + Uridine <=> dGDP + UMP (R01880). Catalysed by uridine kinase: SH83_06485.
* Uridine => UMP. dTTP + Uridine <=> dTDP + UMP (R02097). Catalysed by uridine kinase: SH83_06485.
* Uridine => UMP. dCTP + Uridine <=> dCDP + UMP (R02327). Catalysed by uridine kinase: SH83_06485.
* Uridine => UMP. dUTP + Uridine <=> dUDP + UMP (R02332). Catalysed by uridine kinase: SH83_06485.
* dUMP => dUDP. ATP + dUMP <=> ADP + dUDP (R02098, EC 2.7.4.9). Catalysed by dTMP kinase: SH83_02780.
* Deoxyuridine => dUMP. ATP + Deoxyuridine <=> ADP + dUMP (R02099, EC 2.7.1.21). Catalysed by thymidine kinase: SH83_10195.
* Thymidine => dTMP. ATP + Thymidine <=> ADP + dTMP (R01567, EC 2.7.1.21). Catalysed by thymidine kinase: SH83_10195.
* UTP => dUTP. UTP + Formate <=> dUTP + CO2 + H2O (R11635, EC 1.1.98.6). Catalysed by ribonucleoside-triphosphate reductase (formate): SH83_12305.
* Cytidine => CMP. ATP + Cytidine <=> ADP + CMP (R00513, EC 2.7.1.48). Catalysed by uridine kinase: SH83_06485.
* Cytidine => CMP. UTP + Cytidine <=> UDP + CMP (R00516). Catalysed by uridine kinase: SH83_06485.
* CMP <=> CDP. ATP + CMP <=> ADP + CDP (R00512, EC 2.7.4.25). Catalysed by CMP/dCMP kinase: SH83_07800.
* dCMP => dUMP. dCMP + H2O <=> dUMP + Ammonia (R01663, EC 3.5.4.12). Catalysed by dCMP deaminase: SH83_09040.
* dCMP <=> dCDP. ATP + dCMP <=> ADP + dCDP (R01665, EC 2.7.4.25). Catalysed by CMP/dCMP kinase: SH83_07800.
* 2'-Deoxy-5-hydroxymethylcytidine-5'-diphosphate => 2'-Deoxy-5-hydroxymethylcytidine-5'-triphosphate. 2'-Deoxy-5-hydroxymethylcytidine-5'-diphosphate + ATP <=> 2'-Deoxy-5-hydroxymethylcytidine-5'-triphosphate + ADP (R00139, EC 2.7.4.6). Catalysed by nucleoside-diphosphate kinase: SH83_01015.
* Cytidine => CMP. GTP + Cytidine <=> GDP + CMP (R00517, EC 2.7.1.48). Catalysed by uridine kinase: SH83_06485.
* Cytidine => CMP. dATP + Cytidine <=> dADP + CMP (R01548). Catalysed by uridine kinase: SH83_06485.
* Cytidine => CMP. dGTP + Cytidine <=> dGDP + CMP (R02091). Catalysed by uridine kinase: SH83_06485.
* Cytidine => Cytosine. Cytidine + H2O <=> Cytosine + D-Ribose (R02137, EC 3.2.2.8). Catalysed by pyrimidine-specific ribonucleoside hydrolase: SH83_14985.
* Cytidine => CMP. dCTP + Cytidine <=> dCDP + CMP (R02371). Catalysed by uridine kinase: SH83_06485.
* Cytidine => CMP. dUTP + Cytidine <=> dUDP + CMP (R02372). Catalysed by uridine kinase: SH83_06485.
* CTP => dCTP. CTP + Formate <=> dCTP + CO2 + H2O (R11636, EC 1.1.98.6). Catalysed by ribonucleoside-triphosphate reductase (formate): SH83_12305.
* 2',3'-Cyclic UMP => 3'-UMP. 2',3'-Cyclic UMP + H2O <=> 3'-UMP (R03538, EC 3.1.4.16). Catalysed by 2',3'-cyclic-nucleotide 2'-phosphodiesterase / 3'-nucleotidase: SH83_14050; 2',3'-cyclic-nucleotide 2'-phosphodiesterase: SH83_09860.
* 3'-UMP => Uridine. 3'-UMP + H2O <=> Uridine + Orthophosphate (R01877, EC 3.1.3.6). Catalysed by 2',3'-cyclic-nucleotide 2'-phosphodiesterase / 3'-nucleotidase: SH83_14050.
* 2',3'-Cyclic CMP => 3'-CMP. 2',3'-Cyclic CMP + H2O <=> 3'-CMP (R03929, EC 3.1.4.16). Catalysed by 2',3'-cyclic-nucleotide 2'-phosphodiesterase / 3'-nucleotidase: SH83_14050; 2',3'-cyclic-nucleotide 2'-phosphodiesterase: SH83_09860.
* 3'-CMP => Cytidine. 3'-CMP + H2O <=> Cytidine + Orthophosphate (R02370, EC 3.1.3.6). Catalysed by 2',3'-cyclic-nucleotide 2'-phosphodiesterase / 3'-nucleotidase: SH83_14050.

## Compounds on the reference map, across all species
UDP; DNA; RNA; CMP; CTP; L-Glutamine; UTP; Urea; beta-Alanine; UMP; Uracil; CDP; 5-Phospho-alpha-D-ribose 1-diphosphate; Carbamoyl phosphate; Thymine; Thymidine; 3-Oxopropanoate; dCMP; Orotate; Uridine; (S)-Dihydroorotate; dTDP; dTMP; dUMP; Cytosine; Malonate; 5,6-Dihydrouracil; N-Carbamoyl-L-aspartate; dCTP; dTTP; dUTP; Cytidine; Deoxyuridine; 2-Deoxy-D-ribose 1-phosphate; dCDP; Barbiturate; Deoxycytidine; 3',5'-Cyclic CMP; 3-Hydroxypropanoate; Orotidine 5'-phosphate; Pseudouridine 5'-phosphate; (R)-3-Amino-2-methylpropanoate; dUDP; 3'-UMP; Carbamate; Pseudouridine; Methylmalonate; 2',3'-Cyclic CMP; 2',3'-Cyclic UMP; 5-Methylcytosine; 3-Ureidopropionate; 5-Hydroxymethyldeoxycytidylate; 5-Methylbarbiturate; 3'-CMP; P1,P4-Bis(5'-uridyl) tetraphosphate; 2'-Deoxy-5-hydroxymethylcytidine-5'-diphosphate; 2'-Deoxy-5-hydroxymethylcytidine-5'-triphosphate; 3-Oxo-3-ureidopropanoate; (Z)-3-Ureidoacrylate peracid; (Z)-3-Peroxyaminoacrylate; Aminoacrylate; Ureidoacrylate; 3-Oxo-3-ureidoisobutyrate; (R)-5,6-Dihydrothymine; (R)-3-Ureidoisobutyrate; 3',5'-Cyclic UMP

## Modules complete in this genome
* Pyrimidine ribonucleotide biosynthesis, UMP => UDP/UTP,CDP/CTP (M00052)
* Deoxyribonucleotide biosynthesis, ADP/GDP/CDP/UDP => dATP/dGTP/dCTP/dUTP (M00053)
* Pyrimidine deoxyribonucleotide biosynthesis, UDP => dTTP (M00938)

## Related pathways
* Pentose phosphate pathway; Arginine biosynthesis; Alanine, aspartate and glutamate metabolism; Valine, leucine and isoleucine degradation; beta-Alanine metabolism
